Phenylpropanoid biosynthesis in Edwardsiella tarda C07-087
Subsystem of Path2Models BMID000000142259, a genome-scale metabolic model of Edwardsiella tarda C07-087. It holds 4 reactions and 4 genes.
The model assigns no subsystems; reactions are grouped by the KEGG pathway of their KEGG reaction, so a group may be only a fragment of its pathway. Arrows are two-way because the pipeline did not curate directions.

1. Donor:hydrogen-peroxide oxidoreductase (MNXR15520_i), EC 1.11.1.21, 1.11.1.7
   4-hydroxycinnamyl alcohol ⇌ p-hydroxyphenyl lignin  (intracellular)
   Genes: ETAC_04265

2. Donor:hydrogen-peroxide oxidoreductase (MNXR15083_i), EC 1.11.1.21, 1.11.1.7
   coniferol ⇌ guaiacyl lignin  (intracellular)
   Genes: ETAC_04265

3. Donor:hydrogen-peroxide oxidoreductase (MNXR35951_i), EC 1.11.1.21, 1.11.1.7
   sinapyl alcohol ⇌ syringal lignin  (intracellular)
   Genes: ETAC_04265

4. beta-D-Glucosyl-2-coumarinate glucohydrolase (MNXR942_i), EC 3.2.1.21
   H2O + cis-beta-D-glucosyl-2-hydroxycinnamate ⇌ cis-2-coumarate + D-glucopyranose  (intracellular)
   Genes: ETAC_00100 or ETAC_11200 or ETAC_13785